Glyoxylate and dicarboxylate metabolism in an organism or community that the file does not name
Subsystem of Salmo_solar (filrot/memote-model-repository), a genome-scale metabolic model of an organism or community that the file does not name. It holds 4 reactions and 6 genes.
The model file names no subsystems; reactions are grouped by the subsystem or pathway that their identifiers have in BiGG, VMH, KEGG or MetaCyc, so a group may be only a fragment of its pathway.

1. aminomethyltransferase, EC 2.1.2.10
   Glycine + NAD + Tetrahydrofolate → 5,10-Methylenetetrahydrofolate + CO2 + NADH + NH4  (mitochondria)
   Genes: 106566775

2. catalase A, EC 1.11.1.6
   2 H2O2 → 2 H2O + O2  (cytosol)
   Genes: 106564824 or 106564824 or 106586175

3. catalase A, EC 1.11.1.6
   2 H2O2 → 2 H2O + O2  (mitochondria)
   Genes: 106564824 or 106564824 or 106586175

4. 4-hydroxy-2-oxoglutarate aldolase, EC 4.1.3.16
   4-Hydroxy-2-oxoglutarate ⇌ Glyoxylate + Pyruvate  (mitochondria)
   Genes: 106564335 or 106591168 or 106591313

Genes: 106566775, 106564824, 106586175, 106564335, 106591168, 106591313